LLm2 (Chrats-Melkonian/mi_cheese): Exchange and demand reactions
Organism: an organism or community that the file does not name
176 reactions.

Boundary reactions, extracellular space, both ways: (S)-Propane-1,2-diol; D-Glucose; H2O; 1,4-alpha-D-glucan; 2',3'-Cyclic AMP; 2',3'-Cyclic CMP; 2',3'-Cyclic GMP; 2-Dehydro-D-gluconate; H+; 2 Hydroxymethyl phenol; 2-Phosphoglycolate; D-Glycerate 2-phosphate; 3,4-Dihydroxybenzoate; L-Leucine; 3'-AMP; 3'-cmp; 3'-GMP; 3 Hydroxyphenylacetic acid; 3-Phospho-D-glycerate; 3'-UMP; L-Alanine; Chloride; Dextrin; L-Arabinose; 4-Aminobutanoate; Acetaldehyde; N-Acetyl-D-glucosamine; Choline; N-Acetyl-D-mannosamine; Phosphate; Riboflavin; R Acetoin; Ammonium; L-Malate; D-Alanyl-D-alanine; D-Alanine; L-Glutamine; Glycine; L-Serine; L-Threonine; L-Arginine; Cys-Gly; Maltose; Maltotriose; Starch n=1200 repeat units (300 repeat units amylose, 900 repeat units amylopectin, corresponds to potatoe starch); Amylose (n=300 repeat units, alpha-1,4-glc); N-Acetyl-D-glucosamine(anhydrous)N-Acetylmuramic acid; D Arabinose; Fe3+; Arbutin; L-Lysine; Ornithine; L-Aspartate; L-Phenylalanine; Arsenite; Arsenate; Potassium; L-Proline; Beta-Alanine; Cellobiose; Methanol; Alpha Methyl D glucoside; Beta Methylglucoside; Butyrate (n-C4:0); Calcium; Choline sulfate; Magnesium; Mn2+; Co2+; Zinc; Succinate; Formate; Cold adapted KDO(2)-lipid (A); CO2; L-Carnitine; Cytosine; Cu2+; Cu+; O2; L-Glutamate; Diacetyl; Deoxyribose; D-Serine; Phosphoethanolamine KDO(2)-lipid (A); Ethanolamine; Fe2+; Enterochelin; Fe-enterobactin; Folate; D-Fructose; D-Fructuronate; Fumarate; Sn-Glycero-3-phosphoethanolamine; D-Glucosamine; Reduced glutathione; D-Gluconate; D Gluconate; D-Glucuronate; Glycerol 3-phosphate; D-Glyceraldehyde; Glycine betaine; Glycolate; Glycogen (n=1500 repeat units) (glc alpha 1,4/6 glc); Glycerol; 4-Amino-4-deoxy-L-arabinose modified core oligosaccharide lipid A (G. metallireducens, variant 1); Guanosine; Oxidized glutathione; Hydrogen peroxide; Guanine; Hydrogen sulfide; Protoheme; L-Histidine; 4-Hydroxyphenylacetate; Hydroquinone; Hypoxanthine; L-Isoleucine; KDO(2)-lipid IV(A); Lactose; KDO(2)-lipid (A); D-Mannose; Two linked disacharide pentapeptide murein units (uncrosslinked, middle of chain); Two disacharide linked murein units, pentapeptide crosslinked tetrapeptide (A2pm->D-ala) (middle of chain); Two disacharide linked murein units, pentapeptide corsslinked tripeptide (A2pm->A2pm) (middle of chain); Three linked disacharide pentapeptide murein units (uncrosslinked, middle of chain); Three disacharide linked murein units (pentapeptide crosslinked tetrapeptide (A2pm->D-ala) tetrapeptide corsslinked tetrapeptide (A2pm->D-ala)) (middle of chain); Two disacharide linked murein units, tetrapeptide corsslinked tetrapeptide (A2pm->D-ala) (middle of chain); Three disacharide linked murein units (tetrapeptide crosslinked tetrapeptide (A2pm->D-ala) & tetrapeptide corsslinked tetrapeptide (A2pm->D-ala)) (middle of chain); Two linked disacharide pentapeptide and tetrapeptide murein units (uncrosslinked, middle of chain); Two linked disacharide tetrapeptide murein units (uncrosslinked, middle of chain); Two linked disacharide tetrapeptide and tripeptide murein units (uncrosslinked, middle of chain); Two linked disacharide pentapeptide and tripeptide murein units (uncrosslinked, middle of chain); Melibiose; L-Methionine; L Methionine S oxide; L methionine R oxide; D-Mannitol; Molybdate; Undecaprenyl-diphospho-N-acetylmuramoyl-(N-acetylglucosamine)-L-ala-D-glu-meso-2,6-diaminopimeloyl-D-ala-D-ala; Undecaprenyl diphosphate; Methanesulfonate; NMN; Nitrite; Nitrate; Undecaprenyl diphosphate galactose-rhamnose-mannose-abequose-acetyl; Phenylacetic acid; Phthiocerol dimycocerosate A (Mtb); Putrescine; Sulfate; Urate; L-Tryptophan.
Boundary reactions, extracellular space, both ways: L-Tyrosine; L-Valine; Spermidine; Urea; D-Ribose; L-Rhamnose; Salmochelin-S4-Fe-III; Salmochelin-S4; Salicin; D-Sorbitol; Sulfite; Sulfur; Sucrose; Tetrathionate; Thiamin; Trehalose; Thiosulfate; Undecaprenyl phosphate; Uracil; Xanthine; Xylan (4 backbone units, 1 glcur side chain); D-Xylose.
Boundary reactions, cytosol, leaves the system: 5'-deoxyribose; Lipoate (protein bound); Molybdate; (2R,4S)-2-methyl-2,3,3,4-tetrahydroxytetrahydrofuran.